# Cardiolipin Biosynthesis CL(14:0/i-15:0/18:2(9Z,11Z)/a-25:0) (SMP0634248)

Organism: Rattus norvegicus
Category: Metabolite Pathway / Metabolic
Propagated by homology from SMP0203369

## Summary
Cardiolipin (CL) is an important component of the inner mitochondrial membrane where it constitutes about 20% of the total lipid composition. It is essential for the optimal function of numerous enzymes that are involved in mitochondrial energy metabolism (Wikipedia). Cardiolipin biosynthesis occurs mainly in the mitochondria, but there also exists an alternative synthesis route for CDP-diacylglycerol that takes place in the endoplasmic reticulum. This second route may supplement this pathway. All membrane-localized enzymes are coloured dark green in the image. First, dihydroxyacetone phosphate (or glycerone phosphate) from glycolysis is used by the cytosolic enzyme glycerol-3-phosphate dehydrogenase [NAD(+)] to synthesize sn-glycerol 3-phosphate. Second, the mitochondrial outer membrane enzyme glycerol-3-phosphate acyltransferase esterifies an acyl-group to the sn-1 position of sn-glycerol 3-phosphate to form 1-acyl-sn-glycerol 3-phosphate (lysophosphatidic acid or LPA). Third, the enzyme 1-acyl-sn-glycerol-3-phosphate acyltransferase converts LPA into phosphatidic acid (PA or 1,2-diacyl-sn-glycerol 3-phosphate) by esterifying an acyl-group to the sn-2 position of the glycerol backbone. PA is then transferred to the inner mitochondrial membrane to continue cardiolipin synthesis. Fourth, magnesium-dependent phosphatidate cytidylyltransferase catalyzes the conversion of PA into CDP-diacylglycerol. Fifth, CDP-diacylglycerol--glycerol-3-phosphate 3-phosphatidyltransferase synthesizes phosphatidylglycerophosphate (PGP). Sixth, phosphatidylglycerophosphatase and protein-tyrosine phosphatase dephosphorylates PGP to form phosphatidylglycerol (PG). Last, cardiolipin synthase catalyzes the synthesis of cardiolipin by transferring a phosphatidyl group from a second CDP-diacylglycerol to PG. It requires a divalent metal cation cofactor.

## References
PMID 15057822, PMID 22673903, PMID 15489334, PMID 15632090